glycolysis I (from glucose 6-phosphate) in an organism or community that the file does not name
Subsystem of Generated by homology with MetaCyc database (JunGeng/Microbiota-D3), a genome-scale metabolic model of an organism or community that the file does not name. It holds 9 reactions and 10 genes.

1. 2,3-bisphosphoglycerate-dependent phosphoglycerate mutase (RXN-15513), EC 5.4.2.11
   2-phospho-D-glycerate <=> 3-phospho-D-glycerate  (system)
   Genes: WP_016264477.1 or WP_056948569.1

2. phosphoglycerate kinase;3-phosphoglycerate kinase (PHOSGLYPHOS-RXN), EC 2.7.2.3
   ATP + 3-phospho-D-glycerate <=> ADP + 3-phospho-D-glyceroyl-phosphate  (system)
   Genes: WP_011374314.1

3. glyceraldehyde-3-phosphate dehydrogenase;NAD-dependent glyceraldehyde-3-phosphate dehydrogenase;NAD+-dependent glyceraldehyde-3-phosphate dehydrogenase;glyceraldehyde 3-phosphate dehydrogenase (GAPOXNPHOSPHN-RXN), EC 1.2.1.12
   D-glyceraldehyde 3-phosphate + NAD+ + phosphate <=> 3-phospho-D-glyceroyl-phosphate + NADH + H+  (system)
   Genes: WP_011374313.1

4. enolase;phosphoglycerate enolase;phosphopyruvate hydratase (2PGADEHYDRAT-RXN), EC 4.2.1.11
   2-phospho-D-glycerate <=> phosphoenolpyruvate + H2O  (system)
   Genes: WP_011374316.1

5. pyruvate kinase (PEPDEPHOS-RXN), EC 2.7.1.40
   ADP + phosphoenolpyruvate + H+ => ATP + pyruvate  (system)
   Genes: WP_011374734.1

6. phosphohexose isomerase;phosphoglucose isomerase;glucose-6-phosphate isomerase;Glucose-6-phosphate isomerase;glucose 6-phosphate isomerase (PGLUCISOM-RXN), EC 5.3.1.9
   D-glucose-6-phosphate <=> beta-D-fructofuranose 6-phosphate  (system)
   Genes: WP_056948732.1

7. 6-phosphofructokinase;6-phosphofructose kinase (6PFRUCTPHOS-RXN), EC 2.7.1.11
   ATP + beta-D-fructofuranose 6-phosphate => ADP + beta-D-fructose 1,6-bisphosphate + H+  (system)
   Genes: WP_011374735.1

8. fructose-bisphosphate aldolase;fructose-1,6-bisphosphate aldolase;D-fructose-1,6-bisphosphate D-glyceraldehyde-3-phosphate-lyase (glycerone-phosphate-forming);fructose bisphosphate aldolase;D-fructose 1,6-bisphosphate aldolase (F16ALDOLASE-RXN), EC 4.1.2.13
   beta-D-fructose 1,6-bisphosphate <=> glycerone phosphate + D-glyceraldehyde 3-phosphate  (system)
   Genes: WP_011375222.1

9. triose phosphate isomerase;D-glyceraldehyde-3-phosphate aldose-ketose-isomerase;triosephosphate isomerase;triose-phosphate isomerase (TRIOSEPISOMERIZATION-RXN), EC 5.3.1.1
   D-glyceraldehyde 3-phosphate <=> glycerone phosphate  (system)
   Genes: WP_011374315.1

Genes: WP_016264477.1, WP_056948569.1, WP_011374313.1, WP_011375222.1, WP_011374735.1, WP_011374316.1, WP_011374315.1, WP_011374314.1, WP_056948732.1, WP_011374734.1